16bestgem Ectocarpus sp7: folate polyglutamylation
Organism: Ectocarpus
5 reactions and 18 genes.

1. FPGS
   a tetrahydrofolate + L-glutamate + ATP → a tetrahydrofolate + ADP + phosphate  (cytosol)
   Genes: (Ec_27_002000_1) or (Ec_18_004530_1) or (Ec_01_004980_1 and Ec_01_004980_2 and Ec_01_004980_3) or (Ec_07_002300_1) or (Ec_01_007370_1) or (Ec_06_010300_2 and Ec_06_010300_1) or (Ec_02_005340_1) or (Ec_06_010300_1) or (Ec_06_010300_2)

2. Formate:tetrahydrofolate ligase (ADP-forming)
   a tetrahydrofolate + ATP + formate → an N10-formyltetrahydrofolate + ADP + phosphate  (cytosol)
   Genes: (Ec_25_001900_1) or (Ec_14_004070_1) or (Ec_01_009540_1) or (Ec_12_001800_1) or (Ec_01_009540_1 and Ec_25_001900_1) or (Ec_15_001370_1)

3. FORMYLTHFGLUSYNTH-RXN
   an N10-formyltetrahydrofolate + L-glutamate + ATP → an N10-formyltetrahydrofolate + ADP + phosphate  (cytosol)
   Genes: (Ec_06_010300_1) or (Ec_07_002300_1) or (Ec_18_004530_1) or (Ec_01_004980_1 and Ec_01_004980_2 and Ec_01_004980_3) or (Ec_27_002000_1) or (Ec_02_005340_1) or (Ec_01_007370_1) or (Ec_06_010300_2 and Ec_06_010300_1) or (Ec_06_010300_2)

4. 5,10-Methylenetetrahydrofolate:glycine hydroxymethyltransferase
   L-serine + a tetrahydrofolate ⇌ glycine + a 5,10-methylenetetrahydrofolate + H2O  (cytosol)
   Genes: (Ec_14_004260_1) or (Ec_24_002640_1) or (Ec_07_005890_1)

5. RXN0-2921
   a 5,10-methylenetetrahydrofolate + L-glutamate + ATP → a 5,10-methylenetetrahydrofolate + ADP + phosphate  (cytosol)
   Genes: (Ec_01_004980_1 and Ec_01_004980_2 and Ec_01_004980_3) or (Ec_07_002300_1) or (Ec_18_004530_1) or (Ec_27_002000_1) or (Ec_01_007370_1) or (Ec_06_010300_1) or (Ec_02_005340_1) or (Ec_06_010300_2 and Ec_06_010300_1) or (Ec_06_010300_2)

Genes: Ec_27_002000_1, Ec_18_004530_1, Ec_01_004980_1, Ec_01_004980_2, Ec_01_004980_3, Ec_07_002300_1, Ec_01_007370_1, Ec_06_010300_2, Ec_06_010300_1, Ec_02_005340_1, Ec_25_001900_1, Ec_14_004070_1, Ec_01_009540_1, Ec_12_001800_1, Ec_15_001370_1, Ec_14_004260_1, Ec_24_002640_1, Ec_07_005890_1